Sulfur metabolism in Campylobacter coli 202 04
Subsystem of AGORA2 Campylobacter coli 202 04, a genome-scale metabolic model of Campylobacter coli 202 04, version 2.01. It holds 8 reactions and 8 genes.

reaction | equation | compartment | EC | gene rule | PMID
ACOASL: S-Alkyl-L-cysteine S-oxide alkyl-sulfenate-lyase | S-Alkyl-L-cysteine S-oxide ⇌ 2-aminoacrylic acid + Alkyl sulfenate | cytosol | - | FOC43_RS00630 [WP_002783851.1] or CCO69_RS08205 | -
H2O2OR: thiol-containing-reductant:hydroperoxide oxidoreductase | 2 Aryl thiol + Hydroperoxide ⇌ H2O + alcohol + Oxidized thiol-containing reductant (R-S-S-R) | cytosol | - | bcp [WP_002778035.1] | -
MESAAOR: 2-mercaptoethanesulfonate,acetoacetate:NADP+ oxidoreductase | Acetoacetate + Coenzyme M + NADP+ ⇌ CO2 + NADPH + 2-(2-Oxopropylthio)ethanesulfonate | cytosol | - | trxB [WP_002785476.1] | -
SACALDACT: Sulfoacetaldehyde acetyltransferase | phosphate + Sulfoacetaldehyde → Acetyl phosphate + H+ + Sulfite | cytosol | 2.3.3.15 | CCO69_RS06245 | -
AMPSO3OX: AMP,sulfite:(FAD) oxidoreductase | AMP + FAD + 2 H+ + Sulfite ⇌ 5-adenylyl sulfate(2-) + FADH2 | cytosol | 1.8.99.2 | - | -
SULRi: sulfite reductase (NADPH2) | 5 H+ + 3 NADPH + Sulfite → 3 H2O + Hydrogen sulfide + 3 NADP+ | cytosol | 1.8.1.2 | - | -
TSULST: Thiosulfate thiol sulfurtransferase | 2 Reduced glutathione + thiosulfate(2-) ⇌ Oxidized glutathione + Hydrogen sulfide + Sulfite | cytosol | - | CCO69_RS04885 | -
TRDRr: Thioredoxin reductase (EC 1.8.1.9) | H+ + NADPH + Oxidized thioredoxin ⇌ NADP+ + Reduced thioredoxin | cytosol | 1.8.1.9 | CCO69_RS02945 or CCO69_RS05335 | -